2702.333 (emmamglass/bacterialvaginosis_interactions): Pyrimidine metabolism
Organism: Gardnerella vaginalis
34 reactions and 36 genes.
The model file names no subsystems; reactions are grouped by the subsystem or pathway that their identifiers have in BiGG, VMH, KEGG or MetaCyc, so a group may be only a fragment of its pathway.
Gene identifiers with a prefix, such as gva:HMPREF0424_0918, appear to be sequence matches in KEGG and can belong to other species.

1. CARBPSYN-RXN (rxn38060_c), EC 6.3.5.5
   L-Glutamine + H2CO3 + H2O + 2 ATP → L-Glutamate + Carbamoylphosphate + 2 ADP + Phosphate + 2 H+  (cytosol)
   Genes: gva:HMPREF0424_0918 or gva:HMPREF0424_0917 or haxi:HAALTHF_04080n

2. ASPCARBTRANS-RXN (rxn35448_c), EC 2.1.3.2
   L-Aspartate + Carbamoylphosphate → Phosphate + H+ + N-Carbamoyl-L-aspartate  (cytosol)
   Genes: gva:HMPREF0424_0927

3. Dihydroorotase (rxn35449_c), EC 3.5.2.3
   N-Carbamoyl-L-aspartate + H+ ⇌ H2O + S-Dihydroorotate  (cytosol)
   Genes: gva:HMPREF0424_0926

4. (S)-Dihydroorotate:Nad+ Oxidoreductase (rxn01361_c), EC 1.3.1.14, 1.3.3.2
   NAD + S-Dihydroorotate ⇌ NADH + H+ + Orotate  (cytosol)
   Genes: gva:HMPREF0424_0923 or cpr:CPR_1197

5. (S)-dihydroorotate:quinone oxidoreductase (rxn31423_c), EC 1.3.5.2
   Chinone + S-Dihydroorotate ⇌ Quinol + Orotate  (cytosol)
   Genes: gva:HMPREF0424_0305

6. OPRT (rxn38243_c), EC 2.4.2.10
   PPi + H+ + Orotidylic acid ⇌ PRPP + Orotate  (cytosol)
   Genes: gva:HMPREF0424_0921 or bla:BLA_0674

7. UMP diphosphorylase (rxn29942_c), EC 2.4.2.9
   Uracil + PRPP → PPi + H+ + UMP  (cytosol)
   Genes: gva:HMPREF0424_0079

8. Ump Kinase (rxn32095_c), EC 2.7.4.14, 2.7.4.22, 2.7.4.4
   UMP + ATP + H+ ⇌ ADP + UDP  (cytosol)
   Genes: gva:HMPREF0424_0807 or ske:Sked_19860

9. Rxnqt-4150 (rxn31059_c), EC 3.1.3.5
   H2O + UMP → Phosphate + Uridine  (cytosol)
   Genes: bana:BARAN1_0251

10. Uridine:Phosphate Alpha-D-Ribosyltransferase (rxn01366_c), EC 2.4.2.2, 2.4.2.3
   Uridine + Phosphate ⇌ Uracil + Ribose 1-phosphate  (cytosol)
   Genes: atm:ANT_25940

11. deoxyuridine:orthophosphate 2-deoxy-D-ribosyltransferase (rxn01799_c), EC 2.4.2.1, 2.4.2.23, 2.4.2.3
   Deoxyuridine + Phosphate ⇌ Uracil + deoxyribose-1-phosphate  (cytosol)
   Genes: atm:ANT_25940

12. dTTP:uridine 5'-phosphotransferase (rxn01516_c), EC 2.7.1.48
   TTP + Uridine ⇌ H+ + UMP + dTDP  (cytosol)

13. Thymidylate Kinase (rxn33672_c), EC 2.7.4.12, 2.7.4.13, 2.7.4.9
   ATP + H+ + dTMP ⇌ dTDP + ADP  (cytosol)
   Genes: gva:HMPREF0424_1272

14. Dctp Deaminase (rxn32567_c), EC 3.5.4.13
   dCTP + H2O + H+ ⇌ dUTP + NH3  (cytosol)
   Genes: gva:HMPREF0424_1348

15. Dutp Pyrophosphatase (rxn32257_c), EC 3.6.1.19, 3.6.1.23
   H2O + dUTP → PPi + 2 H+ + dUMP  (cytosol)
   Genes: gva:HMPREF0424_0340 or gva:HMPREF0424_0703 or cst:CLOST_0588

16. 5,10-Methylenetetrahydrofolate:dUMP C-methyltransferase (rxn32556_c), EC 2.1.1.45
   dUMP + 5-10-Methylenetetrahydrofolate → dTMP + Dihydrofolate  (cytosol)
   Genes: gva:HMPREF0424_0404

17. 5'-nucleotidase (dTMP) (rxn29955_c), EC 3.1.3.35, 3.1.3.5
   H2O + dTMP → Thymidine + Phosphate  (cytosol)
   Genes: bana:BARAN1_0251

18. 5'-Nucleotidase (Dump) (rxn29956_c), EC 3.1.3.5
   H2O + dUMP → Phosphate + Deoxyuridine  (cytosol)
   Genes: bana:BARAN1_0251

19. ATP:dUMP phosphotransferase (rxn30447_c), EC 2.7.4.4, 2.7.4.9
   ATP + H+ + dUMP ⇌ ADP + dUDP  (cytosol)
   Genes: gva:HMPREF0424_1272

20. 2'-Deoxyuridine 5'-diphosphate:oxidized-thioredoxin (rxn30431_c), EC 1.17.4.1
   UDP + trdrd ⇌ dUDP + trdox + H2O  (cytosol)
   Genes: gva:HMPREF0424_0177 or gva:HMPREF0424_0176 or jpo:G7058_09485 or kcr:Kcr_0134

21. Atp:Dudp Phosphotransferase (rxn01678_c), EC 2.7.4.6
   ATP + dUDP ⇌ ADP + dUTP  (cytosol)

22. 2'-Deoxycytidine diphosphate:oxidized-thioredoxin 2'-oxidoreductase (rxn30430_c), EC 1.17.4.1
   CDP + trdrd ⇌ dCDP + H2O + trdox  (cytosol)
   Genes: gva:HMPREF0424_0177 or gva:HMPREF0424_0176 or jpo:G7058_09485 or kcr:Kcr_0134

23. Cytidylate Kinase (rxn28376_c), EC 2.7.4.14, 2.7.4.25
   dCMP + ATP + H+ ⇌ ADP + dCDP  (cytosol)
   Genes: ske:Sked_19860

24. Thioredoxin Reductase (Nadph) (rxn32758_c), EC 1.6.4.5, 1.8.1.9
   NADPH + H+ + trdox ⇌ NADP + trdrd  (cytosol)
   Genes: ffa:FFWV33_10370 or gva:HMPREF0424_0054 or sfu:Sfum_3874 or myv:G155_14230

25. ODCase (rxn38244_c), EC 4.1.1.23
   Orotidylic acid + H+ → CO2 + UMP  (cytosol)
   Genes: gva:HMPREF0424_0925 or gva:HMPREF0424_0916

26. Cytidylate Kinase (rxn27766_c), EC 2.7.4.14, 2.7.4.25
   CMP + ATP + H+ ⇌ ADP + CDP  (cytosol)
   Genes: ske:Sked_19860

27. P1,P4-Bis(5'-Uridyl)-Tetraphosphate Uridylohydrolase (rxn00714_c), EC 3.6.1.17
   UppppU + H2O → UTP + H+ + UMP  (cytosol)
   Genes: pas:Pars_2202 or tth:TT_C1859

28. CTP synthase (rxn33242_c), EC 6.3.4.2
   UTP + H2O + ATP + L-Glutamine → CTP + ADP + Phosphate + L-Glutamate + 2 H+  (cytosol)
   Genes: gva:HMPREF0424_0382

29. CTP aminohydrolase (rxn00407_c), EC 3.5.4.13
   H2O + CTP + H+ ⇌ NH3 + UTP  (cytosol)
   Genes: gva:HMPREF0424_1348

30. Utp:Ammonia Ligase (Adp-Forming) (rxn32058_c), EC 6.3.4.2
   ATP + NH3 + UTP → ADP + Phosphate + CTP + 2 H+  (cytosol)
   Genes: gva:HMPREF0424_0382

31. 5'-Nucleotidase (Dcmp) (rxn29952_c), EC 3.1.3.-, 3.1.3.5
   H2O + dCMP → Deoxycytidine + Phosphate  (cytosol)
   Genes: bana:BARAN1_0251

32. Cytidine-5'-Monophosphate Phosphohydrolase (rxn32982_c), EC 3.1.3.5, 3.1.3.91
   H2O + CMP → Cytidine + Phosphate  (cytosol)
   Genes: bana:BARAN1_0251

33. Cytidine-5'-Monophosphate Phosphoribohydrolase (rxn15049_c), EC 3.2.2.10
   H2O + CMP ⇌ Cytosine + alpha-D-Ribose 5-phosphate  (cytosol)
   Genes: xpo:XPG1_2741

34. ATP:pseudouridine 5'-phosphotransferase (rxn02375_c), EC 2.7.1.83
   Pseudouridine + ATP ⇌ Pseudouridine 5'-phosphate + ADP + H+  (cytosol)
   Genes: gva:HMPREF0424_0317

Genes: gva:HMPREF0424_0923, cpr:CPR_1197, gva:HMPREF0424_0918, gva:HMPREF0424_0917, haxi:HAALTHF_04080n, gva:HMPREF0424_0177, gva:HMPREF0424_0176, jpo:G7058_09485, kcr:Kcr_0134, gva:HMPREF0424_0382, ffa:FFWV33_10370, gva:HMPREF0424_0054, sfu:Sfum_3874, myv:G155_14230, gva:HMPREF0424_0807, ske:Sked_19860, gva:HMPREF0424_0305, gva:HMPREF0424_0404, gva:HMPREF0424_1348, gva:HMPREF0424_0925, gva:HMPREF0424_0916, atm:ANT_25940, gva:HMPREF0424_0926, pas:Pars_2202, tth:TT_C1859, gva:HMPREF0424_0340, gva:HMPREF0424_0703, cst:CLOST_0588, gva:HMPREF0424_0927, gva:HMPREF0424_0921, bla:BLA_0674, bana:BARAN1_0251, xpo:XPG1_2741, gva:HMPREF0424_1272, gva:HMPREF0424_0079, gva:HMPREF0424_0317